EXCHANGE/DEMAND/SINK in an organism or community that the file does not name (part 1 of 2)
Subsystem of R_reduced_model_CF_WT_P4_Bio143 (LewisLabUCSD/iCHO3K), a genome-scale metabolic model of an organism or community that the file does not name. It holds 209 reactions and 66 genes.

- atp c10h12n5o13p3 [cytosol] + h2o [cytosol] + riboflavin c17h20n4o6 [cytosol] -> H+ [cytosol] + phosphate [cytosol] + adp c10h12n5o10p2 [cytosol] + riboflavin c17h20n4o6 [extracellular space]. release of riboflavin into the portal blood., encoded by Slc52a3 or Slc52a2.
- atp c10h12n5o13p3 [cytosol] + h2o [cytosol] + stearidonyl coenzyme a [cytosol] <-> H+ [cytosol] + phosphate [cytosol] + adp c10h12n5o10p2 [cytosol] + stearidonyl coenzyme a [peroxisome]. fatty acid intracellular transport, encoded by Abcd1.
- oxidized glutathione [cytosol] <-> oxidized glutathione [extracellular space]. glutathione transport via diffusion, no gene assigned.
- H+ + oxaloacetate <-> pyruvate + co2 in the mitochondrion. oxaloacetate decarboxylase (EC 1.1.1.38, 1.1.1.40, 4.1.1.3), encoded by Fahd1.
- trans-2-methylbut-2-enoyl-coa [mitochondrion] <-> trans-2-methylbut-2-enoyl-coa [cytosol]. transport of 2-methylcrotonoyl-CoA into cytosol, encoded by Dbi.
- l-carnitine + trans-2-methylbut-2-enoyl-coa <-> CoA + tiglyl carnitine; (e)-2-methylbut-2-enoyl carnitin in the cytosol. production of tiglylcarnitine, encoded by Cpt1c or Cpt1a or Cpt1b.
- tiglyl carnitine; (e)-2-methylbut-2-enoyl carnitin [cytosol] -> tiglyl carnitine; (e)-2-methylbut-2-enoyl carnitin [extracellular space]. transport of tiglyl carnitine into the extra cellular fluid, no gene assigned.
- (r)-3-hydroxybutanoyl-coa(4-) [mitochondrion] <-> (r)-3-hydroxybutanoyl-coa(4-) [cytosol]. transport of (R)-3-hydroxybutanoyl-CoA into cytosol, encoded by Dbi.
- l-carnitine + (r)-3-hydroxybutanoyl-coa(4-) <-> CoA + 3-hydroxy butyryl carnitine in the cytosol. production of 3-hydroxybytyryl carnitinec, encoded by Cpt1c or Cpt1a or Cpt1b.
- 3-hydroxy butyryl carnitine [cytosol] -> 3-hydroxy butyryl carnitine [extracellular space]. transport of 3-hydroxy butyryl carnitine into extra cellular space, no gene assigned.
- 2 sodium [extracellular space] + trans 4 hydroxy l proline c5h9no3 [extracellular space] + chloride [extracellular space] -> trans 4 hydroxy l proline c5h9no3 [cytosol] + 2 sodium [cytosol] + chloride [cytosol]. transport of L-OH-Proline by the apical IMINO amino acid transporters in kidney and intestine, encoded by LOC100760123 and Cltrn.
- 2 sodium [extracellular space] + l-alanine [extracellular space] + chloride [extracellular space] <-> l-alanine [cytosol] + 2 sodium [cytosol] + chloride [cytosol]. transport of L-Alanine into the intestinal cells by ATB0 transporter, encoded by (Slc6a18 and Cltrn) or (Slc6a18 and Ace2) or Slc6a14.
- l-alanine [cytosol] + l-cystine [extracellular space] -> l-cystine [cytosol] + l-alanine [extracellular space]. transport of L-Cystine into the cell in exchange for L-Alanine by b0,+AT transporter at the apical surfaces of the membranes of small intestine and renal cells., encoded by Slc7a9 and Slc3a1.
- l-argininium(1+) [cytosol] + H+ [extracellular space] + l-alanine [extracellular space] -> H+ [cytosol] + l-alanine [cytosol] + l-argininium(1+) [extracellular space]. transport of Alanine by y+LAT1 or y+LAT2 with co-transporter of h in small intestine and kidney, encoded by (Slc3a2 and Slc7a6) or (Slc3a2 and Slc7a7).
- l-alanine [cytosol] + ornithine [extracellular space] -> ornithine [cytosol] + l-alanine [extracellular space]. transport of L-Ornithine into the cell in exchange for L-Alanine by b0,+AT transporter at the apical surfaces of the membranes of small intestine and renal cells., encoded by Slc7a9 and Slc3a1.
- 2 sodium [extracellular space] + l-argininium(1+) [extracellular space] + chloride [extracellular space] <-> l-argininium(1+) [cytosol] + 2 sodium [cytosol] + chloride [cytosol]. transport of L-Arginine into the intestinal cells by ATB0 transporter, encoded by Slc6a14.
- l-argininium(1+) [cytosol] + H+ [extracellular space] + l-glutamine [extracellular space] -> H+ [cytosol] + l-glutamine [cytosol] + l-argininium(1+) [extracellular space]. transport of Glutamine by y+LAT1 or y+LAT2 with co-transporter of h in small intestine and kidney, encoded by (Slc3a2 and Slc7a6) or (Slc3a2 and Slc7a7).
- 2 sodium [extracellular space] + l-glutamine [extracellular space] + chloride [extracellular space] <-> l-glutamine [cytosol] + 2 sodium [cytosol] + chloride [cytosol]. Transport of L-Glutamine into the intestinal cells by ATB0 transporter, encoded by Slc6a14.
- 2 sodium [extracellular space] + l-asparagine [extracellular space] + chloride [extracellular space] <-> l-asparagine [cytosol] + 2 sodium [cytosol] + chloride [cytosol]. transport of L-Asparagine into the intestinal cells by ATB0 transporter, encoded by Slc6a14.
- l-cysteine [extracellular space] + 2 sodium [extracellular space] + chloride [extracellular space] <-> l-cysteine [cytosol] + 2 sodium [cytosol] + chloride [cytosol]. transport of L-Cysteine into the intestinal cells by ATB0 transporter, encoded by Slc6a14.
- 2 sodium [extracellular space] + chloride [extracellular space] + l-isoleucine [extracellular space] <-> l-isoleucine [cytosol] + 2 sodium [cytosol] + chloride [cytosol]. Transport of L-Isoleucine into the intestinal cells by ATB0 and B0At3 transporters, encoded by (Slc6a18 and Cltrn) or (Slc6a18 and Ace2) or Slc6a14.
- l-leucine [extracellular space] + 2 sodium [extracellular space] + chloride [extracellular space] <-> l-leucine [cytosol] + 2 sodium [cytosol] + chloride [cytosol]. Transport of L-Leucine into the intestinal cells by ATB0 and B0tc transporters, encoded by (Slc6a18 and Cltrn) or (Slc6a18 and Ace2) or Slc6a14.
- 2 sodium [extracellular space] + l-lysinium(1+) [extracellular space] + chloride [extracellular space] <-> l-lysinium(1+) [cytosol] + 2 sodium [cytosol] + chloride [cytosol]. transport of L-Lysine into the intestinal cells by ATB0 transporter, encoded by Slc6a14.
- 2 sodium [extracellular space] + chloride [extracellular space] + l-methionine [extracellular space] <-> l-methionine [cytosol] + 2 sodium [cytosol] + chloride [cytosol]. transport of L-Methionine into the intestinal cells by ATB0 transporter, encoded by Slc6a14.
- 2 sodium [extracellular space] + l-phenylalanine [extracellular space] + chloride [extracellular space] <-> l-phenylalanine [cytosol] + 2 sodium [cytosol] + chloride [cytosol]. transport of L-Phenylalanine into the intestinal cells by ATB0 transporter, encoded by Slc6a14.
- 2 sodium [extracellular space] + l-serine [extracellular space] + chloride [extracellular space] <-> l-serine [cytosol] + 2 sodium [cytosol] + chloride [cytosol]. transport of L-Serine into the intestinal cells by ATB0 and B0AT3 transporters, encoded by (Slc6a18 and Cltrn) or (Slc6a18 and Ace2) or Slc6a14.
- 2 sodium [extracellular space] + l-threonine [extracellular space] + chloride [extracellular space] <-> l-threonine [cytosol] + 2 sodium [cytosol] + chloride [cytosol]. Transport of L-Threonine into the intestinal cells by ATB0 transporter, encoded by Slc6a14.
- 2 sodium [extracellular space] + chloride [extracellular space] + l-tryptophan [extracellular space] <-> l-tryptophan [cytosol] + 2 sodium [cytosol] + chloride [cytosol]. transport of L-Tryptophan into the intestinal cells by ATB0 transporter, encoded by Slc6a14.
- 2 sodium [extracellular space] + chloride [extracellular space] + l-tyrosine [extracellular space] <-> l-tyrosine [cytosol] + 2 sodium [cytosol] + chloride [cytosol]. transport of L-Tyrosine into the intestinal cells by ATB0 transporter, encoded by Slc6a14.
- 2 sodium [extracellular space] + chloride [extracellular space] + l-valine [extracellular space] <-> l-valine [cytosol] + 2 sodium [cytosol] + chloride [cytosol]. transport of L-Valine into the intestinal cells by ATB0 and B0AT3 transporters, encoded by (Slc6a18 and Cltrn) or (Slc6a18 and Ace2) or Slc6a14.
- NAD+ + l-threonine -> H+ + NADH + l-2-amino-3-oxobutanoic acid in the cytosol. THR3D, no gene assigned.
- l-2-amino-3-oxobutanoic acid [cytosol] <-> l-2-amino-3-oxobutanoate [mitochondrion]. 2AOBUTtm, no gene assigned.
- l-leucine [cytosol] + 3,4-dihydroxy-l-phenylalanine; L-Dopa [extracellular space] -> 3,4-dihydroxy-l-phenylalanine; L-Dopa [cytosol] + l-leucine [extracellular space]. transport of 3,4-Dihydroxy-L-phenylalanine by LAT1 in association with 4F2hc, across the apical surface of the membranes., encoded by Slc7a5 and Slc3a2.
- l-argininium(1+) [cytosol] + H+ [extracellular space] + l-leucine [extracellular space] -> H+ [cytosol] + l-leucine [cytosol] + l-argininium(1+) [extracellular space]. transport of Leucine by y+LAT1 or y+LAT2 with co-transporter of h in small intestine and kidney, encoded by (Slc3a2 and Slc7a6) or (Slc3a2 and Slc7a7).
- l-leucine [cytosol] + l-cystine [extracellular space] -> l-cystine [cytosol] + l-leucine [extracellular space]. transport of L-Cystine into the cell in exchange for L-Leucine by b0,+AT transporter at the apical surfaces of the membranes of small intestine and renal cells., encoded by Slc7a9 and Slc3a1.
- h2o + leucylleucine <-> 2 l-leucine in the cytosol. hydrolysis of Leucylleucine in the small intestine for cellular uptake (EC 3.4.13), encoded by Lap3.
- ornithine [extracellular space] + l-leucine [cytosol] -> ornithine [cytosol] + l-leucine [extracellular space]. transport of L-Ornithine into the cell in exchange for L-Leucine by b0,+AT transporter at the apical surfaces of the membranes of small intestine and renal cells., encoded by Slc7a9 and Slc3a1.
- H+ [cytosol] + l-cysteine [extracellular space] + sodium [extracellular space] <-> H+ [extracellular space] + l-cysteine [cytosol] + sodium [cytosol]. transport of L-Cysteine into the cell coupled with co-transport with Sodium and counter transport with proton by SNAT5 transporter., encoded by Slc38a5.
- l-argininium(1+) [cytosol] + sodium [extracellular space] + l-histidine [extracellular space] -> l-histidine [cytosol] + sodium [cytosol] + l-argininium(1+) [extracellular space]. Transport of L-Histidine by y+LAT1 or y+LAT2 transporters in small intestine and kidney, encoded by (Slc3a2 and Slc7a6) or (Slc7a7 and Slc3a2).
- l-argininium(1+) [cytosol] + H+ [extracellular space] + l-histidine [extracellular space] -> H+ [cytosol] + l-histidine [cytosol] + l-argininium(1+) [extracellular space]. Transport of Histidine by y+LAT1 or y+LAT2 with co-transporter of h in small intestine and kidney, encoded by (Slc3a2 and Slc7a6) or (Slc7a7 and Slc3a2).
- l-argininium(1+) [cytosol] + H+ [extracellular space] + l-methionine [extracellular space] -> H+ [cytosol] + l-methionine [cytosol] + l-argininium(1+) [extracellular space]. transport of Methionine by y+LAT1 or y+LAT2 with co-transporter of h in small intestine and kidney, encoded by (Slc3a2 and Slc7a6) or (Slc3a2 and Slc7a7).
- l-argininium(1+) [cytosol] + H+ [extracellular space] + l-phenylalanine [extracellular space] -> H+ [cytosol] + l-phenylalanine [cytosol] + l-argininium(1+) [extracellular space]. transport of Phenylalanine by y+LAT1 or y+LAT2 with co-transporter of h in small intestine and kidney, encoded by (Slc3a2 and Slc7a6) or (Slc3a2 and Slc7a7).
- l-carnitine + adipoyl-coa; 5-carboxypentanoyl-coa <-> CoA + adipoyl carnitine; 5-carboxypentanoyl carnitine in the peroxisome. production of adipoyl carnitine, encoded by Crot.
- adipoyl carnitine; 5-carboxypentanoyl carnitine [peroxisome] <-> adipoyl carnitine; 5-carboxypentanoyl carnitine [cytosol]. transport of adipoyl carnitine into cytosol, encoded by Slc25a20.
- l-carnitine + adipoyl-coa; 5-carboxypentanoyl-coa <-> CoA + adipoyl carnitine; 5-carboxypentanoyl carnitine in the cytosol. production of adipoylcarnitine, encoded by Cpt1c or Cpt1a or Cpt1b.
- adipoyl carnitine; 5-carboxypentanoyl carnitine [cytosol] -> adipoyl carnitine; 5-carboxypentanoyl carnitine [extracellular space]. transport of adipoyl carnitine into the extra cellular fluid, no gene assigned.
- h2o + adipoyl-coa; 5-carboxypentanoyl-coa -> H+ + CoA + adipic acid; hexane-1,6-dioic acid in the peroxisome. thioesterification of adipoyl coA for release into cytosol, encoded by LOC100761464.
- adipic acid; hexane-1,6-dioic acid [peroxisome] <-> adipic acid; hexane-1,6-dioic acid [cytosol]. transport into cytosol (diffusion), no gene assigned.
- atp c10h12n5o13p3 + CoA + adipic acid; hexane-1,6-dioic acid -> amp c10h12n5o7p + diphosphate + adipoyl-coa; 5-carboxypentanoyl-coa in the cytosol. activation of adipic acid for formation of adipoyl carnitine, no gene assigned.
- H+ [extracellular space] + d-alanyl-d-alanine [extracellular space] -> H+ [cytosol] + d-alanyl-d-alanine [cytosol]. transport of Alanylalanine by the apical PEPT1 amino acid transporters across the brush border cells of the enterocytes of the intestine and renal cells, encoded by Slc15a1.
- h2o + d-alanyl-d-alanine -> 2 l-alanine in the cytosol. Hydrolysis of Alanylalanine, encoded by Cndp1 or Cndp2.
- atp c10h12n5o13p3 [cytosol] + CoA [cytosol] + arachidic acid [extracellular space] -> amp c10h12n5o7p [cytosol] + diphosphate [cytosol] + arachidyl coenzyme a [cytosol]. Uptake of arachidate by the enterocytes, encoded by Slc27a1 or Slc27a2 or Slc27a3 or Slc27a4.
- atp c10h12n5o13p3 [cytosol] + h2o [cytosol] + l-ascorbate [extracellular space] + 2 sodium [extracellular space] -> H+ [cytosol] + phosphate [cytosol] + adp c10h12n5o10p2 [cytosol] + l-ascorbate [cytosol] + 2 sodium [cytosol]. transport of L-Ascorbate by SVCT1 or SVCT2 transporter, encoded by Slc23a1 or Slc23a2.
- 2 sodium [extracellular space] + beta-alanine [extracellular space] + chloride [extracellular space] -> beta-alanine [cytosol] + 2 sodium [cytosol] + chloride [cytosol]. transport of beta alanine into the intestinal cells by beta transport system, encoded by Slc6a6.
- H+ [extracellular space] + beta-alanine [extracellular space] -> H+ [cytosol] + beta-alanine [cytosol]. transport of beta alanine by PAT1 in renal and intestinal cells, encoded by LOC100766093.
- glycocholate + beta-glucans -> beta glucan-glycocholate complex in the extracellular space. binding of betaglucans with glycocholate in the intestinal lumen, reducing serum cholsterol levels., no gene assigned.
- taurocholic acid c26h45no7s + beta-glucans -> beta glucan-taurocholic acid complex in the extracellular space. binding of betaglucans with taurocholate in the intestinal lumen, reducing serum cholsterol levels., no gene assigned.
- taurodeoxycholate + beta-glucans -> beta glucan-taurodeoxycholic acid complex in the extracellular space. binding of betaglucans with taurodeoxycholate in the intestinal lumen, reducing serum cholsterol levels., no gene assigned.
- biotin [cytosol] -> biotin [extracellular space]. release of biotin across the basolatral membrane, no gene assigned.
- o acetylcarnitine c9h17no4 [peroxisome] <-> o acetylcarnitine c9h17no4 [cytosol]. transport of acetylcarnitine from peroxisomes to cytosol, encoded by Slc25a20.
- propanoyl-coa + l-carnitine <-> CoA + propionyl-carnitine in the cytosol. production of propionylcarnitine, encoded by Cpt1a or Cpt1b or Cpt1c.
- l-carnitine + butanoyl-coa <-> CoA + butyryl carnitine in the cytosol. production of butyrylcarnitine, encoded by Cpt1a or Cpt1b or Cpt1c.
- butyryl carnitine [cytosol] -> butyryl carnitine [extracellular space]. transport of butyryl carnitine into the extra cellular space, no gene assigned.
- butyryl carnitine [cytosol] -> butyryl carnitine [mitochondrion]. transport of bytyrylcarnitine into mitochondrial matrix, encoded by Slc25a20.
- CoA + butyryl carnitine -> l-carnitine + butanoyl-coa in the mitochondrion. transport of butyryl carnitine in the mitochondrial matrix for final hydrolysis, encoded by Cpt2.
- l-carnitine + octenoyl coenzyme a <-> CoA + octanoyl carnitine in the cytosol. production of octanoylcarnitine, encoded by Cpt1c or Cpt1a or Cpt1b.
- octanoyl carnitine [cytosol] -> octanoyl carnitine [extracellular space]. transport of octanoyl carnitine into the extra cellular space, no gene assigned.
- 4,8 dimethylnonanoyl carnitine [peroxisome] -> 4,8 dimethylnonanoyl carnitine [cytosol]. transport of dimethylnonanoylcarnitine from peroxisomes to cytosol, encoded by Slc25a20.
- H+ [extracellular space] + l-carnosine [extracellular space] -> H+ [cytosol] + l-carnosine [cytosol]. transport of L-Carnosine by the apical PEPT1 amino acid transporters across the brush border cells of the enterocytes of the intestine and renal cells, encoded by Slc15a1.
- adenosylcobalamin [cytosol] <-> adenosylcobalamin [extracellular space]. release of B12 by simple diffusion, no gene assigned.
- chsterol c [cytosol] <-> chsterol c [extracellular space]. CHOLESTTDe vesicular transport, no gene assigned.
- decanoate (n-c10:0) [extracellular space] <-> decanoate (n-c10:0) [cytosol]. transport of Decanoate (n-C10:0) into the cell by diffusion, encoded by Slc27a2.
- decanoate (n-c10:0) [cytosol] <-> decanoate (n-c10:0) [endoplasmic reticulum]. transport of Decanoate (n-C10:0) into the E.R. by diffusion, no gene assigned.
- o2 + H+ + NADPH + decanoate (n-c10:0) -> h2o + NADP+ + w-hydroxydecanoicacid in the endoplasmic reticulum. fatty acid omega oxidation(MC10-->w-OHMC10)er, encoded by LOC100773614 and LOC100761725.
- w-hydroxydecanoicacid [endoplasmic reticulum] <-> w-hydroxydecanoicacid [cytosol]. transport of w-hydroxydecanoic acid by diffusion, no gene assigned.
- h2o + 2 NAD+ + w-hydroxydecanoicacid -> 3 H+ + 2 NADH + sebacicacid in the cytosol. fatty acid omega oxidation(w-OHMC10-->DC10)c, encoded by Adh5 and LOC100757658.
- atp c10h12n5o13p3 + CoA + sebacicacid -> amp c10h12n5o7p + diphosphate + sebacoyl coenzyme a in the cytosol. activation of sebacic acidd, no gene assigned.
- l-carnitine + sebacoyl coenzyme a <-> CoA + sebacoyl carnitine; decanedioyl carnitin in the cytosol. production of sebacoylcarnitine, encoded by Cpt1c or Cpt1a or Cpt1b.
- sebacoyl carnitine; decanedioyl carnitin [peroxisome] <-> sebacoyl carnitine; decanedioyl carnitin [cytosol]. transport of sebacoyl carnitine into cytosol, encoded by Slc25a20.
- sebacoyl carnitine; decanedioyl carnitin [cytosol] -> sebacoyl carnitine; decanedioyl carnitin [extracellular space]. transport of sebacoyl carnitine into extra cellular space, no gene assigned.
- sebacicacid [peroxisome] <-> sebacicacid [cytosol]. transport of sebacic acid into cytosol (diffusion), no gene assigned.
- atp c10h12n5o13p3 [cytosol] + h2o [cytosol] + docosa-4,7,10,13,16-pentaenoyl coenzyme a [cytosol] -> H+ [cytosol] + phosphate [cytosol] + adp c10h12n5o10p2 [cytosol] + docosa-4,7,10,13,16-pentaenoyl coenzyme a [peroxisome]. transport of docosapentenoylcoa into peroxisomes., encoded by Abcd1 and Abcd2.
- behenate, docosanoate [extracellular space] <-> behenate, docosanoate [cytosol]. uptake of docosanoic acid by cells by diffusion, no gene assigned.
- atp c10h12n5o13p3 + CoA + behenate, docosanoate -> amp c10h12n5o7p + diphosphate + docosanoyl coenzyme a in the cytosol. activation of docosanoic acid for transport, encoded by Slc27a1 or Slc27a2 or Slc27a3 or Slc27a4 or Slc27a6 or Acsbg2 or LOC100773414 or Acsbg1.
- atp c10h12n5o13p3 [cytosol] + h2o [cytosol] + docosanoyl coenzyme a [cytosol] -> H+ [cytosol] + phosphate [cytosol] + adp c10h12n5o10p2 [cytosol] + docosanoyl coenzyme a [peroxisome]. transport of behenoylcoa into peroxisomes, encoded by Abcd1 and Abcd2.
- h2o + octadecenoyl-coa (n-c18:1coa) -> CoA + H+ + octadecenoate (n-c18:1); cis-9-octadecenoate in the mitochondrion. Fatty-acid-CoA thioesterase (octadecenoate), no gene assigned.
- h2o + NADP+ + 2-hydroxyphytanoyl-coa -> 2 H+ + NADPH + formyl-coa(4-) + pristanic acid in the peroxisome. fatty acid alpha oxidation(2-Hydroxyphytanoyl-CoA)(nadp)x, encoded by Hacl1 and LOC100757658.
- CoA + atp c10h12n5o13p3 + pristanic acid -> diphosphate + amp c10h12n5o7p + pristanoyl-coa; 2,6,10,14-tetramethylpentadecanoyl-coa in the peroxisome. fatty-acid--CoA ligase (n-C19:1), encoded by Slc27a2 or Acsl1.